Selenocompound metabolism in an organism or community that the file does not name
Subsystem of Gvaginalis_draftGEM_v4 (V-Varga/Vaginomics__GEMs_MCMM), a genome-scale metabolic model of an organism or community that the file does not name. It holds 8 reactions and 10 genes.

reaction | equation | compartment | EC | gene rule | PMID
L selenocysteine selenide lyase L alanine forming | Reduced_acceptor + L_Selenocysteine <=> Acceptor + L_Alanine + Hydrogen_selenide | system | 4.4.1.16 | Gvaginalis_WP_013399503.1 or HMPREF9231_1026 | -
hydrogen selenide NADP oxidoreductase | 3 H2O + 3 NADP + Hydrogen_selenide => 3 NADPH + 5 H + Selenite | system | 1.8.1.9 | Gvaginalis_WP_004111570.1 or Gvaginalis_WP_004114045.1 or HMPREF9231_1402 | -
Painter reaction | 4 Glutathione + 2 H + Selenite => 3 H2O + Glutathione_disulfide + Selenodiglutathione | system | - | - | -
R09368 | Glutathione + Selenodiglutathione => Glutathione_disulfide + Glutathioselenol | system | - | - | -
5 methyltetrahydropteroyltri L glutamate L selenohomocysteine Se methyltransferase | 5 Methyltetrahydropteroyltri L glutamate + Selenohomocysteine <=> Tetrahydropteroyltri L glutamate + L_Selenomethionine | system | 2.1.1.13, 2.1.1.14 | Gvaginalis_WP_009993905.1 or HMPREF9231_0819 | -
Selenomethionine tRNAMet ligase AMP forming | ATP + tRNA Met + L_Selenomethionine <=> Diphosphate + AMP + Selenomethionyl tRNA Met | system | 6.1.1.10 | Gvaginalis_WP_004112755.1 or HMPREF9231_1273 | -
methaneselenol NADP oxidoreductase | 2 NADPH + 2 H + Methylselenic_acid => 2 H2O + 2 NADP + Methaneselenol | system | 1.8.1.9 | Gvaginalis_WP_004111570.1 or Gvaginalis_WP_004114045.1 or HMPREF9231_1402 | -
ATP selenate adenylyltransferase | ATP + Selenate => Diphosphate + Adenylylselenate | system | 2.7.7.4 | Gvaginalis_WP_004112314.1 | -

Genes: Gvaginalis_WP_004111570.1, Gvaginalis_WP_004114045.1, HMPREF9231_1402, Gvaginalis_WP_013399503.1, HMPREF9231_1026, Gvaginalis_WP_004112755.1, HMPREF9231_1273, Gvaginalis_WP_009993905.1, HMPREF9231_0819, Gvaginalis_WP_004112314.1